A KEGG organism pathway
Organism: Escherichia coli O6:K15:H31 536 (UPEC) (Prokaryotes > Bacteria > Enterobacteria > Escherichia)
The steps and any description are KEGG's general ones. This genome's genes are matched to them by orthology.

Reactions:
  L-Arginine <=> D-Arginine (R00567, EC 5.1.1.10). Catalysed by amino-acid racemase: ECP_2853.
  L-Alanine <=> D-Alanine (R00401, EC 5.1.1.1). Catalysed by alanine racemase: ECP_1233, ECP_4270.
  D-Alanine => D-Alanyl-D-alanine. ATP + 2 D-Alanine <=> ADP + Orthophosphate + D-Alanyl-D-alanine (R01150, EC 6.3.2.4). Catalysed by D-alanine-D-alanine ligase: ECP_0094, ECP_0440.
  L-Glutamine <=> D-Glutamine (R00579, EC 5.1.1.10). Catalysed by amino-acid racemase: ECP_2853.
  D-Glutamine => D-Glutamate. D-Glutamine + H2O <=> D-Glutamate + Ammonia (R01579, EC 3.5.1.2). Catalysed by glutaminase: ECP_1508, ECP_0550.
  D-Glutamate => UDP-N-acetylmuramoyl-L-alanyl-D-glutamate. ATP + UDP-N-acetylmuramoyl-L-alanine + D-Glutamate <=> ADP + Orthophosphate + UDP-N-acetylmuramoyl-L-alanyl-D-glutamate (R02783, EC 6.3.2.9). Catalysed by UDP-N-acetylmuramoylalanine--D-glutamate ligase: ECP_0090.
  N-Acetyl-D-glutamate <=> N-Acetyl-L-glutamate (R13097, EC 5.1.1.25). Catalysed by L-Ala-D/L-Glu epimerase / N-acetyl-D-glutamate racemase: ECP_1378.
  L-Glutamate <=> D-Glutamate (R00260, EC 5.1.1.3). Catalysed by glutamate racemase: ECP_4184.
  L-Serine <=> D-Serine (R00589, EC 5.1.1.10). Catalysed by amino-acid racemase: ECP_2853.
  D-Serine <=> Pyruvate. D-Serine <=> Pyruvate + Ammonia (R00221, EC 4.3.1.18). Catalysed by D-serine dehydratase: ECP_2391, ECP_4590.
  L-Ornithine <=> D-Ornithine (R00672, EC 5.1.1.10). Catalysed by amino-acid racemase: ECP_2853.
  D-Phenylalanine => Phenylpyruvate. D-Phenylalanine + H2O + Quinone <=> Phenylpyruvate + Ammonia + Hydroquinone (R01374, EC 1.4.5.1). Catalysed by D-amino-acid dehydrogenase: ECP_1232.
  L-Cysteine <=> D-Cysteine (R00903, EC 5.1.1.10). Catalysed by amino-acid racemase: ECP_2853.
  LL-2,6-Diaminoheptanedioate <=> meso-2,6-Diaminoheptanedioate (R02735, EC 5.1.1.7). Catalysed by diaminopimelate epimerase: ECP_4003.
  meso-2,6-Diaminoheptanedioate => L-Lysine. meso-2,6-Diaminoheptanedioate <=> L-Lysine + CO2 (R00451, EC 4.1.1.20). Catalysed by diaminopimelate decarboxylase: ECP_2851.
  L-Lysine <=> D-Lysine (R00460, EC 5.1.1.10). Catalysed by amino-acid racemase: ECP_2853.

The pathway described above: D-Amino acid metabolism - Escherichia coli O6:K15:H31 536 (UPEC)
KEGG pathway ecp00470
Class: Metabolism > Metabolism of other amino acids
